Phenylalanine metabolism in an organism or community that the file does not name
Subsystem of SRR9220484.asm1 (Gibbons-Lab/2021_microbiome_course_data), a genome-scale metabolic model of an organism or community that the file does not name. It holds 4 reactions and 8 genes.
The model file names no subsystems; reactions are grouped by the subsystem or pathway that their identifiers have in BiGG, VMH, KEGG or MetaCyc, so a group may be only a fragment of its pathway.

reaction | equation | compartment | EC | gene rule | PMID
PEAMNO: Phenethylamine oxidase | H2O + O2 + Phenethylamine => Hydrogen peroxide + Ammonium + Phenylacetaldehyde | cytosol | 1.4.3.21, 1.4.3.22, 1.4.3.4, 1.4.3.6 | k141_48_19 | -
PHACOAOR: Phenylacetyl-CoA oxygenase/reductase | Hydrogen + O2 + Phenylacetyl-CoA => 1,2-Dihydroxy-1,2-dihydrophenylacetyl-CoA | cytosol | - | k141_3_2 and k141_3_3 and k141_3_4 and k141_3_5 and k141_3_6 | -
PHET: D Amino acid dehydrogenase  phe D | FAD + H2O + D-phenylalanine + 2 H+ => FADH2 + Ammonium + Phenylpyruvate | cytosol | - | k141_162_91 | -
PPOR: Phenylpyruvate:oxygen oxidoreductase (hydroxylating,decarboxylating) | O2 + Phenylpyruvate => 2-Hydroxyphenylacetate + CO2 | cytosol | 1.13.11.27 | k141_121_12 | -

Genes: k141_48_19, k141_3_2, k141_3_3, k141_3_4, k141_3_5, k141_3_6, k141_162_91, k141_121_12